One subsystem of model_Lplantarum_sampler (BioSystemsUM/merlinv4_paper), a genome-scale metabolic model of Lactiplantibacillus plantarum WCFS1: 19 reactions and 24 genes.

1. ATP + D-Ribose <=> ADP + D-Ribose 5-phosphate, EC 2.7.1.15
   D-Ribose + ATP <-> ADP + D-Ribose 5-phosphate  (inside)
   Genes: lp_0500 or lp_3660 or lp_2251

2. D-Ribose 5-phosphate <=> D-Ribulose 5-phosphate, EC 5.3.1.6
   D-Ribose 5-phosphate <-> D-Ribulose 5-phosphate  (inside)
   Genes: lp_0602

3. D-Ribulose 5-phosphate <=> D-Xylulose 5-phosphate, EC 5.1.3.1
   D-Ribulose 5-phosphate <-> D-Xylulose 5-phosphate  (inside)
   Genes: lp_1621

4. Sedoheptulose 7-phosphate + D-Glyceraldehyde 3-phosphate <=> D-Ribose 5-phosphate + D-Xylulose 5-phosphate, EC 2.2.1.1
   Sedoheptulose 7-phosphate + D-Glyceraldehyde 3-phosphate <-> D-Xylulose 5-phosphate + D-Ribose 5-phosphate  (inside)
   Genes: lp_0491 or lp_0489 or lp_3538 or lp_1083 or lp_3135

5. alpha-D-Ribose 1-phosphate <=> D-Ribose 5-phosphate, EC 5.4.2.7, 5.4.2.2
   alpha-D-Ribose 1-phosphate <-> D-Ribose 5-phosphate  (inside)
   Genes: lp_0764

6. ATP + D-Ribose 5-phosphate <=> AMP + 5-Phospho-alpha-D-ribose 1-diphosphate, EC 2.7.6.1
   ATP + D-Ribose 5-phosphate <-> AMP + 5-Phospho-alpha-D-ribose 1-diphosphate  (inside)
   Genes: lp_2166 or lp_0471

7. beta-D-Fructose 6-phosphate + D-Glyceraldehyde 3-phosphate <=> D-Erythrose 4-phosphate + D-Xylulose 5-phosphate, EC 2.2.1.1
   beta-D-Fructose 6-phosphate + D-Glyceraldehyde 3-phosphate <-> D-Xylulose 5-phosphate + D-Erythrose 4-phosphate  (inside)
   Genes: lp_0491 or lp_3538 or lp_0489 or lp_1083 or lp_3135

8. Sedoheptulose 7-phosphate + D-Glyceraldehyde 3-phosphate <=> D-Erythrose 4-phosphate + beta-D-Fructose 6-phosphate, EC 2.2.1.2
   Sedoheptulose 7-phosphate + D-Glyceraldehyde 3-phosphate <-> beta-D-Fructose 6-phosphate + D-Erythrose 4-phosphate  (inside)
   Genes: lp_2600 or lp_3539

9. ATP + beta-D-Fructose 6-phosphate <=> ADP + beta-D-Fructose 1,6-bisphosphate, EC 2.7.1.11
   ATP + beta-D-Fructose 6-phosphate <-> beta-D-Fructose 1,6-bisphosphate + ADP  (inside)
   Genes: lp_1898

10. beta-D-Fructose 1,6-bisphosphate <=> Glycerone phosphate + D-Glyceraldehyde 3-phosphate, EC 4.1.2.13
   beta-D-Fructose 1,6-bisphosphate <-> Glycerone phosphate + D-Glyceraldehyde 3-phosphate  (inside)
   Genes: lp_0330

11. 2-Dehydro-3-deoxy-6-phospho-D-gluconate <=> D-Glyceraldehyde 3-phosphate + Pyruvate, EC 4.1.2.55, 4.1.2.14
   2-Dehydro-3-deoxy-6-phospho-D-gluconate <-> Pyruvate + D-Glyceraldehyde 3-phosphate  (inside)
   Genes: lp_0252

12. 2-Deoxy-D-ribose 5-phosphate <=> D-Glyceraldehyde 3-phosphate + Acetaldehyde, EC 4.1.2.4
   2-Deoxy-D-ribose 5-phosphate <-> Acetaldehyde + D-Glyceraldehyde 3-phosphate  (inside)
   Genes: lp_0497

13. alpha-D-Glucose 6-phosphate <=> beta-D-Fructose 6-phosphate, EC 5.3.1.9
   alpha-D-Glucose 6-phosphate <-> beta-D-Fructose 6-phosphate  (inside)
   Genes: lp_2502

14. 6-Phospho-D-gluconate + NADP+ <=> D-Ribulose 5-phosphate + CO2 + NADPH + H+, EC 1.1.1.44, 1.1.1.351
   NADP+ + 6-Phospho-D-gluconate <-> H+ + NADPH + D-Ribulose 5-phosphate + CO2  (inside)
   Genes: lp_1541

15. alpha-D-Glucose 6-phosphate <=> beta-D-Glucose 6-phosphate, EC 5.3.1.9, 5.1.3.15
   alpha-D-Glucose 6-phosphate <-> beta-D-Glucose 6-phosphate  (inside)
   Genes: lp_2502

16. beta-D-Glucose 6-phosphate + NADP+ <=> D-Glucono-1,5-lactone 6-phosphate + NADPH + H+, EC 1.1.1.49, 1.1.1.363
   beta-D-Glucose 6-phosphate + NADP+ <-> D-Glucono-1,5-lactone 6-phosphate + H+ + NADPH  (inside)
   Genes: lp_2681

17. D-Glucosaminate-6-phosphate <=> 2-Dehydro-3-deoxy-6-phospho-D-gluconate + Ammonia, EC 4.3.1.29
   D-Glucosaminate-6-phosphate <-> Ammonia + 2-Dehydro-3-deoxy-6-phospho-D-gluconate  (inside)
   Genes: lp_0251

18. ATP + 2-Dehydro-3-deoxy-D-gluconate <=> ADP + 2-Dehydro-3-deoxy-6-phospho-D-gluconate, EC 2.7.1.178, 2.7.1.45
   ATP + 2-Dehydro-3-deoxy-D-gluconate <-> ADP + 2-Dehydro-3-deoxy-6-phospho-D-gluconate  (inside)
   Genes: lp_0253

19. 2-Deoxy-D-ribose 5-phosphate + ADP <=> Deoxyribose + ATP, EC 2.7.1.229, 2.7.1.15
   ADP + 2-Deoxy-D-ribose 5-phosphate <-> Deoxyribose + ATP  (inside)
   Genes: lp_0500 or lp_2251 or lp_3660

Subsystem: Pentose phosphate pathway